One subsystem of AGORA2 Campylobacter jejuni subsp jejuni LMG 23211, a genome-scale metabolic model of Campylobacter jejuni subsp jejuni LMG 23211, version 2.01: 19 reactions and 8 genes.

1. S-adenosylmethione:2-demthylmenaquinone methyltransferase (menaquinone 8)
   2-Demethylmenaquinone 8 + S-Adenosyl-L-methionine ⇌ S-Adenosyl-L-homocysteine + H+ + Menaquinone 8  (cytosol)
   Genes: 889238.3.511.peg
   MetaNetX MNXR68360

2. Chorismate dehydratase
   chorismate → 3-[(1-Carboxyvinyl)oxy]benzoate + H2O  (cytosol)
   Genes: 889238.3.957.peg

3. Aminodeoxyfutalosine synthase
   3-[(1-Carboxyvinyl)oxy]benzoate + S-Adenosyl-L-methionine + H2O → 6-Amino-6-deoxyfutalosine + Bicarbonate + L-methionine  (cytosol)
   Genes: 889238.3.12.peg

4. Aminodeoxyfutalosine deaminase
   6-Amino-6-deoxyfutalosine + H2O → Futalosinate + Ammonium  (cytosol)
   Genes: 889238.3.623.peg

5. Futalosine hydrolase
   Futalosinate + H2O → Dehypoxanthine futalosinate + Hypoxanthine  (cytosol)
   Genes: 889238.3.623.peg

6. Dehypoxanthine futalosine:S-adenosyl-L-methionine oxidoreductase (cyclizing)
   S-Adenosyl-L-methionine + Dehypoxanthine futalosinate → Cyclic dehypoxanthine futalosine + 5-Deoxyadenosine + H+ + L-methionine  (cytosol)
   Genes: 889238.3.1171.peg

7. 1,4-dihydroxy-6-naphthoate synthase (predicted reaction)
   Cyclic dehypoxanthine futalosine → 1,4-dihydroxy-6-naphthoate + D-Glyceraldehyde  (cytosol)
   Genes: 889238.3.828.peg

8. 1,4-dihydroxy-6-naphthoate octaprenyltransferase (predicted reaction)
   1,4-dihydroxy-6-naphthoate + H+ + all-trans-Octaprenyl diphosphate → 2-Demethylmenaquinol 8 + CO2 + Diphosphate  (cytosol)
   Genes: 889238.3.271.peg or 889238.3.1234.peg

9. S-adenosylmethione:2-demthylmenaquinole methyltransferase (menaquinone 8), EC 2.1.1.163
   2-Demethylmenaquinol 8 + S-Adenosyl-L-methionine → S-Adenosyl-L-homocysteine + H+ + Menaquinol 8  (cytosol)
   MetaNetX MNXR710

10. Aminodeoxyfutalosine nucleosidase
   6-Amino-6-deoxyfutalosine + H2O → Adenine + Dehypoxanthine futalosinate + H+  (cytosol)
   Genes: 889238.3.623.peg

11. Chorismate pyruvate lyase, EC 4.1.3.40
   chorismate → 4-hydroxybenzoate + Pyruvate  (cytosol)
   MetaNetX MNXR1161

12. Hydroxybenzoate octaprenyltransferase, EC 2.5.1.39
   4-hydroxybenzoate + all-trans-Octaprenyl diphosphate → 3-Octaprenyl-4-hydroxybenzoate + Diphosphate  (cytosol)
   MetaNetX MNXR55621

13. Octaprenyl-hydroxybenzoate decarboxylase, EC 4.1.1.-
   3-Octaprenyl-4-hydroxybenzoate + H+ → 2-Octaprenylphenol + CO2  (cytosol)
   MetaNetX MNXR3978

14. 2-Octaprenylphenol hydroxylase (anaerobic)
   2-Octaprenylphenol + 2 ATP + 3 H2O + NAD+ → 2-Octaprenyl-6-hydroxyphenol + 2 ADP + 3 H+ + NADH + 2 phosphate  (cytosol)
   MetaNetX MNXR3981

15. 2-octaprenyl-6-hydroxyphenol methylase, EC 2.1.1.222, 2.1.1.64
   2-Octaprenyl-6-hydroxyphenol + S-Adenosyl-L-methionine → 2-Octaprenyl-6-methoxyphenol + S-Adenosyl-L-homocysteine + H+  (cytosol)
   MetaNetX MNXR3953

16. 2-octaprenyl-6-methoxyphenol hydroxylase (anaerobic), EC 1.14.13.-
   2-Octaprenyl-6-methoxyphenol + 2 ATP + 3 H2O + NAD+ → 2-Octaprenyl-6-methoxy-1,4-benzoquinol + 2 ADP + 3 H+ + NADH + 2 phosphate  (cytosol)

17. 2-Octaprenyl-6-methoxy-benzoquinol methylase, EC 2.1.1.201
   2-Octaprenyl-6-methoxy-1,4-benzoquinol + S-Adenosyl-L-methionine → 2-Octaprenyl-3-methyl-6-methoxy- 1,4-benzoquinol + S-Adenosyl-L-homocysteine + H+  (cytosol)
   MetaNetX MNXR69584

18. 2-Octaprenyl-3-methyl-6-methoxy-1,4-benzoquinol hydroxylase (anaerobic), EC 1.14.13.-
   2-Octaprenyl-3-methyl-6-methoxy- 1,4-benzoquinol + 2 ATP + 3 H2O + NAD+ → 2-Octaprenyl-3-methyl-5-hydroxy-6-methoxy-1,4-benzoquinol + 2 ADP + 3 H+ + NADH + 2 phosphate  (cytosol)
   MetaNetX MNXR69587

19. 3-Dimethylubiquinonol 3-methyltransferase, EC 2.1.1.64
   2-Octaprenyl-3-methyl-5-hydroxy-6-methoxy-1,4-benzoquinol + S-Adenosyl-L-methionine → S-Adenosyl-L-homocysteine + H+ + Ubiquinol-8  (cytosol)
   MetaNetX MNXR1632

Subsystem: Ubiquinone and other terpenoid-quinone biosynthesis